Path2Models BMID000000140700: C5-Branched dibasic acid metabolism
Organism: Burkholderia pseudomallei (strain K96243)
5 reactions and 15 genes.
The model assigns no subsystems; reactions are grouped by the KEGG pathway of their KEGG reaction, so a group may be only a fragment of its pathway. Arrows are two-way because the pipeline did not curate directions.

reaction | equation | compartment | EC | gene rule | PMID
MNXR15483_i: R03898 | H2O + citraconate(2-) <=> D-erythro-3-methylmalate(2-) | intracellular | 4.2.1.35 | BPSS1706 or BPSS1707 | -
MNXR14719_i: (2R,3S)-3-methylmalate:NAD+ oxidoreductase | NADH(2-) + CO(2) + 2-oxobutanoate <=> D-erythro-3-methylmalate(2-) + NAD(+) | intracellular | 1.1.1.85, 1.1.1.n5 | BPSS1705 | -
MNXR7636_i: (R)-2-Methylmalate hydro-lyase | H2O + citraconate(2-) <=> D-citramalate(2-) | intracellular | 4.2.1.35 | BPSS1706 or BPSS1707 | -
MNXR392_i: pyruvate:pyruvate acetaldehydetransferase (decarboxylating) | H(+) + 2 pyruvate <=> CO(2) + 2-acetyllactate | intracellular | 2.2.1.6, 4.1.3.18 | BPSL1196 or BPSL1197 or BPSL3366 or BPSS0414 or BPSS1879 or MetaCyc_GJNI_3962_MONOMER or MetaCyc_GJNI_5455_MONOMER or MetaCyc_GJNI_1215_MONOMER or MetaCyc_GJNI_1216_MONOMER or MetaCyc_GJNI_3466_MONOMER | -
MNXR3139_i: Itaconate:CoA ligase (ADP-forming) | CoA + itaconate(2-) + ATP <=> itaconyl-CoA(5-) + ADP + phosphate | intracellular | 6.2.1.5 | BPSL0779 or BPSL0780 | -